One subsystem of Gut microbiome atlas model msp_0774, a genome-scale metabolic model of Prevotella sp. CAG:1058 (metagenomic species pangenome msp_0774): 68 reactions.
The model file names no subsystems; reactions are grouped by the subsystem or pathway that their identifiers have in BiGG, VMH, KEGG or MetaCyc, so a group may be only a fragment of its pathway.

1. ATP phosphohydrolase (protein-secreting), EC 3.6.1.3, 3.6.1.5, 3.6.1.8, 3.6.1.15, 3.6.3.1, 3.6.3.2, 3.6.3.3, 3.6.3.4, 3.6.3.5, 3.6.3.6, 3.6.3.7, 3.6.3.8, 3.6.3.9, 3.6.3.10, 3.6.3.11, 3.6.3.12, 3.6.3.14, 3.6.3.15, 3.6.3.16, 3.6.3.17, 3.6.3.18, 3.6.3.19, 3.6.3.20, 3.6.3.21, 3.6.3.22, 3.6.3.23, 3.6.3.24, 3.6.3.25, 3.6.3.26, 3.6.3.27, 3.6.3.28, 3.6.3.29, 3.6.3.30, 3.6.3.31, 3.6.3.32, 3.6.3.33, 3.6.3.34, 3.6.3.35, 3.6.3.36, 3.6.3.37, 3.6.3.38, 3.6.3.39, 3.6.3.40, 3.6.3.41, 3.6.3.42, 3.6.3.43, 3.6.3.44, 3.6.3.46, 3.6.3.47, 3.6.3.48, 3.6.3.49, 3.6.3.50, 3.6.3.51, 3.6.3.52, 3.6.3.53, 3.6.4.1, 3.6.4.2, 3.6.4.3, 3.6.4.4, 3.6.4.5, 3.6.4.6, 3.6.4.7, 3.6.4.8, 3.6.4.9, 3.6.4.10, 3.6.4.11, 3.6.1.-
   H2O + ATP -> ADP + Phosphate + H+  (cytosol)

2. ATP pyrophosphohydrolase, EC 3.6.1.8
   H2O + ATP -> PPi + AMP  (cytosol)

3. ATP pyrophosphate-lyase (cyclizing), EC 4.6.1.1
   ATP -> PPi + cAMP  (cytosol)

4. ATP:AMP phosphotransferase, EC 2.7.4.3
   ATP + AMP <-> 2 ADP  (cytosol)

5. AMP phosphoribohydrolase, EC 3.2.2.4
   H2O + AMP <-> ribose-5-phosphate + Adenine  (cytosol)

6. AMP:pyrophosphate phosphoribosyltransferase, EC 2.4.2.7, 2.4.2.8
   PRPP + Adenine -> PPi + AMP  (cytosol)

7. Adenosine:orthophosphate ribosyltransferase, EC 2.4.2.1
   Phosphate + H+ + Adenosine <-> Adenine + Ribose 1-phosphate  (cytosol)

8. Deoxyadenosine:orthophosphate ribosyltransferase, EC 2.4.2.1, 2.4.2.4
   Phosphate + H+ + Deoxyadenosine <-> Adenine + deoxyribose-1-phosphate  (cytosol)

9. Deoxyguanosine:orthophosphate ribosyltransferase, EC 2.4.2.1, 2.4.2.4
   Phosphate + H+ + Deoxyguanosine <-> Guanine + deoxyribose-1-phosphate  (cytosol)

10. GMP:pyrophosphate phosphoribosyltransferase, EC 2.4.2.7, 2.4.2.8, 2.4.2.22
   PRPP + Guanine -> PPi + GMP  (cytosol)

11. ATP:(d)GMP phosphotransferase, EC 2.7.4.8
   ATP + GMP <-> ADP + GDP  (cytosol)

12. Guanosine 5'-monophosphate phosphohydrolase, EC 3.1.3.5, 3.1.3.5
   H2O + GMP -> Phosphate + H+ + Guanosine  (cytosol)

13. guanosine:orthophosphate ribosyltransferase, EC 2.4.2.1, 2.4.2.15
   Phosphate + H+ + Guanosine <-> Guanine + Ribose 1-phosphate  (cytosol)

14. Guanine aminohydrolase, EC 3.5.4.3
   H2O + H+ + Guanine -> NH3 + XAN  (cytosol)

15. Xanthine:NAD+ oxidoreductase, EC 1.17.1.4, 1.1.1.204
   H2O + NAD + HYXN <-> NADH + H+ + XAN  (cytosol)

16. xanthine:NAD+ oxidoreductase, EC 1.17.1.4, 1.1.1.204
   H2O + NAD + XAN -> NADH + H+ + Urate  (cytosol)

17. XMP:pyrophosphate phosphoribosyltransferase, EC 2.4.2.22, 2.4.2.8
   PRPP + XAN -> PPi + XMP  (cytosol)

18. IMP:NAD+ oxidoreductase, EC 1.1.1.205
   H2O + NAD + IMP <-> NADH + H+ + XMP  (cytosol)

19. Xanthosine-5'-phosphate:ammonia ligase (AMP-forming), EC 6.3.4.1, 6.3.5.2
   ATP + NH3 + XMP <-> PPi + AMP + H+ + GMP  (cytosol)

20. Xanthosine-5'-phosphate:L-glutamine amido-ligase (AMP-forming), EC 6.3.5.2
   H2O + ATP + L-Glutamine + XMP -> PPi + AMP + L-Glutamate + H+ + GMP  (cytosol)

21. Xanthosine 5'-phosphate phosphohydrolase, EC 3.1.3.5, 3.1.3.5
   H2O + XMP -> Phosphate + H+ + Xanthosine  (cytosol)

22. Xanthosine:orthophosphate ribosyltransferase, EC 2.4.2.1
   Phosphate + H+ + Xanthosine <-> XAN + Ribose 1-phosphate  (cytosol)

23. inosine:orthophosphate ribosyltransferase, EC 2.4.2.1, 2.4.2.15
   Phosphate + H+ + Inosine <-> HYXN + Ribose 1-phosphate  (cytosol)

24. IMP:pyrophosphate phosphoribosyltransferase, EC 2.4.2.8
   PRPP + HYXN -> PPi + IMP  (cytosol)

25. Inosine 5'-monophosphate phosphohydrolase, EC 3.1.3.5, 3.1.3.5
   H2O + IMP -> Phosphate + H+ + Inosine  (cytosol)

26. IMP 1,2-hydrolase (decyclizing), EC 3.5.4.10
   H2O + IMP <-> FAICAR  (cytosol)

27. IMP:L-aspartate ligase (GDP-forming), EC 6.3.4.4
   GTP + L-Aspartate + IMP <-> Phosphate + GDP + 2 H+ + Adenylosuccinate  (cytosol)

28. N6-(1,2-Dicarboxyethyl)AMP AMP-lyase, EC 4.3.2.2
   Adenylosuccinate <-> AMP + Fumarate  (cytosol)

29. 1-(5'-Phosphoribosyl)-5-amino-4-(N-succinocarboxamide)-imidazole, EC 4.3.2.2
   SAICAR <-> Fumarate + AICAR  (cytosol)

30. 10-Formyltetrahydrofolate:5'-phosphoribosyl-5-amino-4-, EC 2.1.2.3
   10-Formyltetrahydrofolate + AICAR -> Tetrahydrofolate + FAICAR  (cytosol)

31. Deoxyinosine:orthophosphate ribosyltransferase, EC 2.4.2.1, 2.4.2.4
   Phosphate + H+ + Deoxyinosine <-> HYXN + deoxyribose-1-phosphate  (cytosol)

32. Adenosine 5'-monophosphate phosphohydrolase, EC 3.1.3.5, 3.1.3.5
   H2O + AMP -> Phosphate + H+ + Adenosine  (cytosol)

33. Adenosine aminohydrolase, EC 3.5.4.4
   H2O + H+ + Adenosine -> NH3 + Inosine  (cytosol)

34. ATP:nucleoside-diphosphate phosphatransferase, EC 2.7.4.6
   ATP + GDP <-> ADP + GTP  (cytosol)

35. ATP:nucleoside-diphosphate phosphatransferase, EC 2.7.4.6
   ATP + NDP <-> ADP + NTP  (cytosol)

36. Guanosine 5'-triphosphate pyrophosphohydrolase, EC 3.6.1.8, 3.6.1.19
   H2O + GTP -> PPi + GMP  (cytosol)

37. ATP:GTP 3'-pyrophosphotransferase, EC 2.7.6.5
   ATP + GTP -> AMP + Guanosine 5'-triphosphate,3'-diphosphate  (cytosol)

38. Guanosine 3'-diphosphate 5'-triphosphate 5'-phosphohydrolase, EC 3.6.1.11, 3.6.1.40
   H2O + Guanosine 5'-triphosphate,3'-diphosphate -> Phosphate + H+ + Guanosine 3',5'-bis(diphosphate)  (cytosol)

39. Guanosine-3',5'-bis(diphosphate) 3'-pyrophosphohydrolase, EC 3.1.7.2
   H2O + Guanosine 3',5'-bis(diphosphate) -> PPi + GDP  (cytosol)

40. GTP:pyruvate O2-phosphotransferase, EC 2.7.1.40
   GDP + Phosphoenolpyruvate -> Pyruvate + GTP  (cytosol)

41. GTP pyrophosphate-lyase (cyclizing), EC 4.6.1.1, 4.6.1.2
   GTP -> PPi + cGMP  (cytosol)

42. 3'-Phosphoadenylylsulfate nucleotidohydrolase, EC 3.6.1.9, 3.6.2.2
   H2O + 3-phosphoadenylylsulfate -> Adenosine 3-5-bisphosphate + Sulfate + H+  (cytosol)

43. ATP:nucleoside-diphosphate phosphatransferase, EC 2.7.4.6
   ATP + IDP <-> ADP + ITP  (cytosol)

44. Inosine 5'-triphosphate pyrophosphohydrolase, EC 3.6.1.8, 3.6.1.19
   H2O + ITP -> PPi + IMP  (cytosol)

45. ADPribose ribophosphohydrolase, EC 3.6.1.13
   H2O + ADPribose -> AMP + ribose-5-phosphate  (cytosol)

46. 5-Phosphoribosylamine:pyrophosphate phosphoribosyltransferase, EC 2.4.2.14
   H2O + L-Glutamine + PRPP -> PPi + L-Glutamate + 5-Phosphoribosylamine  (cytosol)

47. 5-Phospho-D-ribosylamine:glycine ligase (ADP-forming), EC 6.3.4.13
   ATP + Glycine + 5-Phosphoribosylamine -> ADP + Phosphate + H+ + GAR  (cytosol)

48. 10-Formyltetrahydrofolate:5'-phosphoribosylglycinamide, EC 2.1.2.2
   10-Formyltetrahydrofolate + GAR -> H+ + Tetrahydrofolate + N-Formyl-GAR  (cytosol)

49. 5'-Phosphoribosylformylglycinamide:L-glutamine amido-ligase, EC 6.3.5.3
   H2O + ATP + L-Glutamine + N-Formyl-GAR -> ADP + Phosphate + L-Glutamate + H+ + 5'-Phosphoribosylformylglycinamidine  (cytosol)

50. 2-(Formamido)-N1-(5-phosphoribosyl)acetamidine cyclo-ligase, EC 6.3.3.1
   ATP + 5'-Phosphoribosylformylglycinamidine <-> ADP + Phosphate + H+ + AIR  (cytosol)

51. Deoxyadenosine aminohydrolase, EC 3.5.4.4
   H2O + H+ + Deoxyadenosine -> NH3 + Deoxyinosine  (cytosol)

52. XTP pyrophosphohydrolase, EC 3.6.1.19
   H2O + XTP -> PPi + XMP  (cytosol)

53. ATP:nucleoside-diphosphate phosphatransferase, EC 2.7.4.6
   ATP + dIDP <-> ADP + dITP  (cytosol)

54. 2'-Deoxyinosine-5'-triphosphate pyrophosphohydrolase, EC 3.6.1.19
   H2O + dITP -> PPi + dIMP  (cytosol)

55. 2',3'-Cyclic AMP 3'-nucleotidohydrolase, EC 3.1.4.16
   H2O + 2',3'-Cyclic AMP -> 3'-AMP  (cytosol)

56. 3'-Adenosine monophosphate phosphohydrolase, EC 3.1.3.6
   H2O + 3'-AMP -> Phosphate + H+ + Adenosine  (cytosol)

57. 1-(5'-Phosphoribosyl)-5-amino-4-imidazolecarboxamide:pyrophosphate, EC 2.4.2.7
   PRPP + 5-Amino-4-imidazolecarboxyamide -> PPi + AICAR  (cytosol)

58. 1-(5-Phosphoribosyl)-5-amino-4-carboxyimidazole:L-aspartate ligase, EC 6.3.2.6
   ATP + L-Aspartate + 5'-Phosphoribosyl-4-carboxy-5-aminoimidazole -> ADP + Phosphate + 2 H+ + SAICAR  (cytosol)

59. 2',3'-Cyclic GMP 3'-nucleotidohydrolase, EC 3.1.4.16
   H2O + 2',3'-Cyclic GMP -> Gp  (cytosol)

60. Guanosine 3'-phosphate phosphohydrolase, EC 3.1.3.6
   H2O + Gp -> Phosphate + H+ + Guanosine  (cytosol)

61. 5-carboxyamino-1-(5-phospho-D-ribosyl)imidazole carboxymutase, EC 5.4.99.18
   5'-Phosphoribosyl-4-carboxy-5-aminoimidazole -> H+ + 5-phosphoribosyl-5-carboxyaminoimidazole  (cytosol)

62. Ribonucleotide reductase: GDP, EC 1.17.4.1
   GDP + trdrd -> H2O + dGDP + trdox  (cytosol)

63. ATP:nucleoside-diphosphate phosphatransferase, EC 2.7.4.6
   ATP + dGDP <-> ADP + dGTP  (cytosol)

64. 2'-Deoxyguanosine 5'-triphosphate pyrophosphohydrolase, EC 3.6.1.19
   H2O + dGTP -> PPi + dGMP  (cytosol)

65. 2'-Deoxyguanosine 5'-monophosphate phosphohydrolase, EC 3.1.3.5, 3.1.3.5
   H2O + dGMP -> Phosphate + H+ + Deoxyguanosine  (cytosol)

66. dGTP triphosphohydrolase, EC 3.1.5.1
   H+ + Deoxyguanosine + Triphosphate -> H2O + dGTP  (cytosol)

67. ATP:(d)GMP phosphotransferase, EC 2.7.4.12, 2.7.4.8
   ATP + dGMP <-> ADP + dGDP  (cytosol)

68. dATP:pyruvate O2-phosphotransferase, EC 2.7.1.40
   Phosphoenolpyruvate + dGDP -> Pyruvate + dGTP  (cytosol)

Subsystem: Purine metabolism